Salmonella_KBase_DEMETER (hzauzqy/Exogenous-Nutrients): Lipopolysaccharide biosynthesis
Organism: an organism or community that the file does not name
30 reactions and 26 genes.

1. 3-deoxy-D-manno-octulosonic-acid 8-phosphate synthease, reversible
   D-Arabinose 5-phosphate + H2O + Phosphoenolpyruvate ⇌ 3-Deoxy-D-manno-octulosonate 8-phosphate + phosphate  (cytosol)
   Genes: Salmonella_bongori_N268_08.fna_assembly.RAST.CDS.1891

2. 3-deoxy-manno-octulosonate-8-phosphatase, EC 3.1.3.45
   H2O + 3-Deoxy-D-manno-octulosonate 8-phosphate → 3-Deoxy-D-manno-2-octulosonate + phosphate  (cytosol)
   Genes: Salmonella_bongori_N268_08.fna_assembly.RAST.CDS.3432

3. 3-deoxy-manno-octulosonate cytidylyltransferase, EC 2.7.7.38
   CTP + 3-Deoxy-D-manno-2-octulosonate → CMP-3-deoxy-D-manno-octulosonate + Diphosphate  (cytosol)
   Genes: Salmonella_bongori_N268_08.fna_assembly.RAST.CDS.920

4. 3-deoxy-D-manno-octulosonic acid transferase
   CMP-3-deoxy-D-manno-octulosonate + KDO-lipid IV(A) ⇌ CMP + H+ + KDO(2)-lipid IV(A)  (cytosol)
   Genes: Salmonella_bongori_N268_08.fna_assembly.RAST.CDS.3838

5. Endotoxin Synthesis (lauroyl transferase), EC 2.3.1.241
   Dodecanoyl-ACP (n-C12:0ACP) + KDO(2)-lipid IV(A) → acyl carrier protein + KDO(2)-lipid IV(A) with laurate  (cytosol)
   Genes: Salmonella_bongori_N268_08.fna_assembly.RAST.CDS.1111

6. Endotoxin Synthesis (myristoyl transferase), EC 2.3.1.243
   KDO(2)-lipid IV(A) with laurate + Myristoyl-ACP (n-C14:0ACP) → acyl carrier protein + KDO(2)-lipid (A)  (cytosol)
   Genes: Salmonella_bongori_N268_08.fna_assembly.RAST.CDS.1999

7. heptosyltransferase I (LPS core synthesis), EC 2.4
   ADP-L-glycero-D-manno-heptose + KDO(2)-lipid (A) → ADP + H+ + heptosyl-kdo2-lipidA  (cytosol)
   Genes: Salmonella_bongori_N268_08.fna_assembly.RAST.CDS.3825

8. heptosyltransferase II (LPS core synthesis), EC 2
   ADP-L-glycero-D-manno-heptose + heptosyl-kdo2-lipidA → ADP + H+ + heptosyl-heptosyl-kdo2-lipidA  (cytosol)
   Genes: Salmonella_bongori_N268_08.fna_assembly.RAST.CDS.3824

9. LPS heptose kinase I (LPS core synthesis)
   ATP + heptosyl-heptosyl-kdo2-lipidA → ADP + H+ + phospho-heptosyl-heptosyl-kdo2-lipidA  (cytosol)
   Genes: Salmonella_bongori_N268_08.fna_assembly.RAST.CDS.3834

10. heptosyltransferase III (LPS core synthesis)
   ADP-L-glycero-D-manno-heptose + phospho-heptosyl-heptosyl-kdo2-lipidA → ADP + H+ + heptosyl-phospho-heptosyl-heptosyl-kdo2-lipidA  (cytosol)
   Genes: Salmonella_bongori_N268_08.fna_assembly.RAST.CDS.3836

11. LPS heptose kinase II (LPS core synthesis)
   ATP + heptosyl-phospho-heptosyl-heptosyl-kdo2-lipidA → ADP + H+ + phospho-heptosyl-phospho-heptosyl-heptosyl-kdo2-lipidA  (cytosol)
   Genes: Salmonella_bongori_N268_08.fna_assembly.RAST.CDS.3829

12. 3-deoxy-D-manno-octulosonic acid transferase III (LPS core biosynthesis)
   CMP-3-deoxy-D-manno-octulosonate + phospho-heptosyl-phospho-heptosyl-heptosyl-kdo2-lipidA → CMP + H+ + kdo-phospho-heptosyl-phospho-heptosyl-heptosyl-kdo2-lipidA  (cytosol)
   Genes: Salmonella_bongori_N268_08.fna_assembly.RAST.CDS.3828

13. rhamnosyltransferase I (LPS core biosynthesis)
   dTDP-L-rhamnose + kdo-phospho-heptosyl-phospho-heptosyl-heptosyl-kdo2-lipidA → dTDP + H+ + inner core oligosaccharide lipid A (E coli)  (cytosol)

14. glucosyltransferase I (LPS core synthesis)
   inner core oligosaccharide lipid A (E coli) + UDPglucose → glucosyl-inner core oligosaccharide lipid A + H+ + UDP  (cytosol)

15. galactosyltransferase I (LPS core synthesis)
   glucosyl-inner core oligosaccharide lipid A + UDPglucose → galactosyl-glucosyl-inner core oligosaccharide lipid A + H+ + UDP  (cytosol)
   Genes: Salmonella_bongori_N268_08.fna_assembly.RAST.CDS.3832

16. glucosyltransferase II (LPS core synthesis)
   galactosyl-glucosyl-inner core oligosaccharide lipid A + UDPglucose → glucosyl-galactosyl-glucosyl-inner core oligosaccharide lipid A + H+ + UDP  (cytosol)
   Genes: Salmonella_bongori_N268_08.fna_assembly.RAST.CDS.3831

17. glucosyltransferase III (LPS core synthesis)
   glucosyl-galactosyl-glucosyl-inner core oligosaccharide lipid A + UDPglucose → glucosyl-glucosyl-galactosyl-glucosyl-inner core oligosaccharide lipid A + H+ + UDP  (cytosol)
   Genes: Salmonella_bongori_N268_08.fna_assembly.RAST.CDS.3830

18. heptosyltransferase IV (LPS core synthesis), EC 2.4.1.56
   ADP-L-glycero-D-manno-heptose + glucosyl-glucosyl-galactosyl-glucosyl-inner core oligosaccharide lipid A → ADP + core oligosaccharide lipid A + H+  (cytosol)
   Genes: Salmonella_bongori_N268_08.fna_assembly.RAST.CDS.1981 or Salmonella_bongori_N268_08.fna_assembly.RAST.CDS.3827

19. 3-deoxy-D-manno-octulosonic acid transferase, EC 2.4.99.12
   CMP-3-deoxy-D-manno-octulosonate + 2,3,23-Tetrakis(beta-hydroxymyristoyl)-D-glucosaminyl-1,6-beta-D-glucosamine 1,4-bisphosphate → CMP + H+ + KDO-lipid IV(A)  (cytosol)
   Genes: Salmonella_bongori_N268_08.fna_assembly.RAST.CDS.3838

20. sedoheptulose 7-phosphate isomerase (reversible)
   Sedoheptulose 7-phosphate ⇌ D-Glycero-D-manno-heptose 7-phosphate  (cytosol)
   Genes: Salmonella_bongori_N268_08.fna_assembly.RAST.CDS.269

21. D-glycero-D-manno-heptose 7-phosphate kinase
   ATP + D-Glycero-D-manno-heptose 7-phosphate → ADP + D-Glycero-D-manno-heptose 1,7-bisphosphate + H+  (cytosol)
   Genes: Salmonella_bongori_N268_08.fna_assembly.RAST.CDS.3269 or Salmonella_bongori_N268_08.fna_assembly.RAST.CDS.3269

22. D-glycero-D-manno-heptose 1,7-bisphosphate phosphatase
   D-Glycero-D-manno-heptose 1,7-bisphosphate + H2O → D-Glycero-D-manno-heptose 1-phosphate + phosphate  (cytosol)
   Genes: Salmonella_bongori_N268_08.fna_assembly.RAST.CDS.253

23. D-glycero-D-manno-hepose 1-phosphate adenyltransferase, EC 2.7.7.70
   ATP + D-Glycero-D-manno-heptose 1-phosphate + H+ → ADP-D-glycero-D-manno-heptose + Diphosphate  (cytosol)
   Genes: Salmonella_bongori_N268_08.fna_assembly.RAST.CDS.3269 or Salmonella_bongori_N268_08.fna_assembly.RAST.CDS.3269

24. ADP-D-glycero-D-manno-heptose epimerase, EC 5.1.3.20
   ADP-D-glycero-D-manno-heptose → ADP-L-glycero-D-manno-heptose  (cytosol)
   Genes: Salmonella_bongori_N268_08.fna_assembly.RAST.CDS.3823

25. dTDP-4-dehydrorhamnose reductase, reversible
   dTDP-4-dehydro-6-deoxy-L-mannose(2-) + H+ + NADPH ⇌ dTDP-L-rhamnose + NADP+  (cytosol)

26. UDP-3-O-acetylglucosamine deacetylase, EC 3.5.1.108
   H2O + UDP-3-O-(3-hydroxytetradecanoyl)-N-acetylglucosamine → Acetate + UDP-3-O-(3-hydroxytetradecanoyl)-D-glucosamine  (cytosol)
   Genes: Salmonella_bongori_N268_08.fna_assembly.RAST.CDS.130

27. UDP-3-O-(3-hydroxymyristoyl)glucosamine acyltransferase, EC 2.3.1.191
   (R)-3-Hydroxytetradecanoyl-[acyl-carrier protein] + UDP-3-O-(3-hydroxytetradecanoyl)-D-glucosamine → acyl carrier protein + H+ + UDP-2,3-bis(3-hydroxytetradecanoyl)glucosamine  (cytosol)
   Genes: Salmonella_bongori_N268_08.fna_assembly.RAST.CDS.230

28. Lipid A disaccaride synthase, EC 2.4.1.182
   2,3-Bis(3-hydroxytetradecanoyl)-beta-D-glucosaminyl 1-phosphate + UDP-2,3-bis(3-hydroxytetradecanoyl)glucosamine → H+ + Lipid A Disaccharide + UDP  (cytosol)
   Genes: Salmonella_bongori_N268_08.fna_assembly.RAST.CDS.233

29. Tetraacyldisaccharide 4kinase, EC 2.7.1.130
   ATP + Lipid A Disaccharide → ADP + H+ + 2,3,23-Tetrakis(beta-hydroxymyristoyl)-D-glucosaminyl-1,6-beta-D-glucosamine 1,4-bisphosphate  (cytosol)
   Genes: Salmonella_bongori_N268_08.fna_assembly.RAST.CDS.917

30. UDP-sugar hydrolase, EC 3.6.1.54
   H2O + UDP-2,3-bis(3-hydroxytetradecanoyl)glucosamine → 2 H+ + 2,3-Bis(3-hydroxytetradecanoyl)-beta-D-glucosaminyl 1-phosphate + UMP  (cytosol)
   Genes: Salmonella_bongori_N268_08.fna_assembly.RAST.CDS.528